One subsystem of GCA_023347275.1 (dienerlab/2026_strain_course), a genome-scale metabolic model of an organism or community that the file does not name: 82 reactions and 7 genes.

reaction | equation | compartment | EC | gene rule | PMID
L-Leucine:2-oxoglutarate aminotransferase | 2-Oxoglutarate + L-Leucine <-> L-Glutamate + 4MOP | cytosol | 2.6.1.42 | CP094468_1_122 | -
L-Valine:2-oxoglutarate aminotransferase | 2-Oxoglutarate + L-Valine <-> L-Glutamate + 3-Methyl-2-oxobutanoate | cytosol | 2.6.1.42 | CP094468_1_122 | -
L-Isoleucine:2-oxoglutarate aminotransferase | 2-Oxoglutarate + L-Isoleucine <-> L-Glutamate + 3MOP | cytosol | 2.6.1.42 | CP094468_1_122 | -
Dodecanoyl-[acyl-carrier protein]:malonyl-CoA C-acyltransferase(decarboxylating, oxoacyl- and enoyl-reducing) | H+ + NADH + (2E)-Dodecenoyl-[acp] -> NAD + Dodecanoyl-ACP | cytosol | 1.3.1.9 | CP094468_1_1839 | -
dodecanoyl-[acyl-carrier-protein]:malonyl-[acyl-carrier-protein] C-acyltransferase (decarboxylating) | H+ + Dodecanoyl-ACP + Malonyl-acyl-carrierprotein- -> CO2 + 3-oxotetradecanoyl-acp + ACP | cytosol | 2.3.1.179, 2.3.1.41 | CP094468_1_1835 or CP094468_1_1840 | -
(3R)-3-Hydroxytetradecanoyl-[acyl-carrier-protein]:NADP+ oxidoreductase | NADP + HMA <-> H+ + NADPH + 3-oxotetradecanoyl-acp | cytosol | 1.1.1.100 | - | -
Dodecanoyl-[acyl-carrier-protein] hydrolase | H2O + Dodecanoyl-ACP -> H+ + ACP + ddca | cytosol | 3.1.2.21 | CP094468_1_1079 or CP094468_1_188 or CP094468_1_97 | -
(3R)-3-Hydroxybutanoyl-[acyl-carrier-protein] hydro-lyase | (R)-3-Hydroxybutanoyl-[acyl-carrier protein] -> H2O + But-2-enoyl-[acyl-carrier protein] | cytosol | 4.2.1.59 | - | -
Butyryl-[acyl-carrier protein]:malonyl-CoA C-acyltransferase(decarboxylating, oxoacyl- and enoyl-reducing) | H+ + NADH + But-2-enoyl-[acyl-carrier protein] -> NAD + Butyryl-ACP | cytosol | 1.3.1.9 | CP094468_1_1839 | -
butyryl-[acyl-carrier protein]:malonyl-[acyl-carrier-protein] C-acyltransferase (decarboxylating) | H+ + Butyryl-ACP + Malonyl-acyl-carrierprotein- -> CO2 + 3-Oxohexanoyl-[acp] + ACP | cytosol | 2.3.1.179, 2.3.1.41 | CP094468_1_1835 or CP094468_1_1840 | -
(3R)-3-Hydroxyhexanoyl-[acyl-carrier-protein]:NADP+ oxidoreductase | NADP + D-3-Hydroxyhexanoyl-[acp] <-> H+ + NADPH + 3-Oxohexanoyl-[acp] | cytosol | 1.1.1.100 | - | -
Butyryl-[acyl-carrier protein]:malonyl-CoA C-acyltransferase(decarboxylating, oxoacyl- and enoyl-reducing and thioester-hydrolysing) | H+ + NADPH + But-2-enoyl-[acyl-carrier protein] -> NADP + Butyryl-ACP | cytosol | 1.3.1.10, 1.3.1.104, 1.3.1.39 | CP094468_1_1839 | -
3-hydroxyacyl-[acyl-carrier-protein] dehydratase (n-C4:0) | (R)-3-Hydroxyacyl-[acyl-carrier protein] <-> H2O + But-2-enoyl-[acyl-carrier protein] | cytosol | 4.2.1.59 | - | -
(3R)-3-Hydroxybutanoyl-[acyl-carrier-protein] hydro-lyase | D-3-Hydroxyhexanoyl-[acp] <-> H2O + (2E)-Hexenoyl-[acp] | cytosol | 4.2.1.59 | - | -
Hexanoyl-[acyl-carrier protein]:malonyl-CoA C-acyltransferase(decarboxylating, oxoacyl- and enoyl-reducing) | H+ + NADH + (2E)-Hexenoyl-[acp] -> NAD + Hexanoyl-ACP | cytosol | 1.3.1.9 | CP094468_1_1839 | -
hexanoyl-[acyl-carrier protein]:malonyl-[acyl-carrier-protein] C-acyltransferase (decarboxylating) | H+ + Hexanoyl-ACP + Malonyl-acyl-carrierprotein- -> CO2 + 3-oxooctanoyl-acp + ACP | cytosol | 2.3.1.179, 2.3.1.41 | CP094468_1_1835 or CP094468_1_1840 | -
(3R)-3-Hydroxyoctanoyl-[acyl-carrier-protein]:NADP+ oxidoreductase | NADP + (R)-3-Hydroxyoctanoyl-[acyl-carrier protein] <-> H+ + NADPH + 3-oxooctanoyl-acp | cytosol | 1.1.1.100 | - | -
Hexanoyl-[acyl-carrier protein]:oxoacyl- and enoyl-reducing and thioester-hydrolysing) | H+ + NADPH + (2E)-Hexenoyl-[acp] -> NADP + Hexanoyl-ACP | cytosol | 1.3.1.10, 1.3.1.104, 1.3.1.39 | CP094468_1_1839 | -
(3R)-3-Hydroxypalmitoyl-[acyl-carrier-protein] hydro-lyase | R-3-hydroxypalmitoyl-acyl-carrierprotein- <-> H2O + (2E)-Hexadecenoyl-[acp] | cytosol | 4.2.1.59 | - | -
Hexadecanoyl-[acyl-carrier protein]:malonyl-CoA C-acyltransferase(decarboxylating, oxoacyl- and enoyl-reducing) | H+ + NADH + (2E)-Hexadecenoyl-[acp] -> NAD + hexadecanoyl-acp | cytosol | 1.3.1.9 | CP094468_1_1839 | -
Hexadecanoyl-[acyl-carrier protein:malonyl-CoA C-acyltransferase(decarboxylating, oxoacyl- and enoyl-reducing and thioester-hydrolysing) | H+ + NADPH + (2E)-Hexadecenoyl-[acp] -> NADP + hexadecanoyl-acp | cytosol | 1.3.1.10, 1.3.1.104, 1.3.1.39 | CP094468_1_1839 | -
trans hexadecenoyl-[acp] reductase | H+ + NADH + (2E)-Hexadecenoyl-[acp] -> NAD + Palmitoyl-ACP | cytosol | 1.3.1.9 | CP094468_1_1839 | -
trans hexadecenoyl-[acp] reductase (NADPH, B-specific) | H+ + NADPH + (2E)-Hexadecenoyl-[acp] <-> NADP + Palmitoyl-ACP | cytosol | 1.3.1.10, 1.3.1.104, 1.3.1.39 | CP094468_1_1839 | -
(3R)-3-Hydroxybutanoyl-[acyl-carrier-protein] hydro-lyase | (R)-3-Hydroxyoctanoyl-[acyl-carrier protein] -> H2O + (2E)-Octenoyl-[acp] | cytosol | 4.2.1.59 | - | -
Octanoyl-[acyl-carrier protein]:malonyl-CoA C-acyltransferase(decarboxylating, oxoacyl- and enoyl-reducing) | H+ + NADH + (2E)-Octenoyl-[acp] -> NAD + Octanoyl-ACP | cytosol | 1.3.1.9 | CP094468_1_1839 | -
Octanoyl-[acyl-carrier protein]:malonyl-[acyl-carrier-protein] C-acyltransferase (decarboxylating) | H+ + Octanoyl-ACP + Malonyl-acyl-carrierprotein- -> CO2 + 3-oxodecanoyl-acp + ACP | cytosol | 2.3.1.179, 2.3.1.41 | CP094468_1_1835 or CP094468_1_1840 | -
(3R)-3-Hydroxydecanoyl-[acyl-carrier-protein]:NADP+ oxidoreductase | H+ + NADPH + 3-oxodecanoyl-acp -> NADP + (R)-3-Hydroxydecanoyl-[acyl-carrier protein] | cytosol | 1.1.1.100 | - | -
(3R)-3-Hydroxybutanoyl-[acyl-carrier-protein] hydro-lyase | (R)-3-Hydroxydecanoyl-[acyl-carrier protein] <-> H2O + (2E)-Decenoyl-[acp] | cytosol | 4.2.1.59 | - | -
Decanoyl-[acyl-carrier protein]:malonyl-CoA C-acyltransferase(decarboxylating, oxoacyl- and enoyl-reducing) | H+ + NADH + (2E)-Decenoyl-[acp] -> NAD + Decanoyl-ACP | cytosol | 1.3.1.9 | CP094468_1_1839 | -
Decanoyl-[acyl-carrier protein]:malonyl-[acyl-carrier-protein] C-acyltransferase (decarboxylating) | H+ + Decanoyl-ACP + Malonyl-acyl-carrierprotein- -> CO2 + 3-oxododecanoyl-acp + ACP | cytosol | 2.3.1.179, 2.3.1.41 | CP094468_1_1835 or CP094468_1_1840 | -
(3R)-3-Hydroxydodecanoyl-[acyl-carrier-protein]:NADP+ oxidoreductase | NADP + D-3-Hydroxydodecanoyl-[acp] <-> H+ + NADPH + 3-oxododecanoyl-acp | cytosol | 1.1.1.100 | - | -
Decanoyl-[acyl-carrier protein]:malonyl-CoA C-acyltransferase(decarboxylating, oxoacyl- and enoyl-reducing and thioester-hydrolysing) | H+ + NADPH + (2E)-Decenoyl-[acp] -> NADP + Decanoyl-ACP | cytosol | 1.3.1.10, 1.3.1.104, 1.3.1.39 | CP094468_1_1839 | -
Octanoyl-[acyl-carrier protein]:malonyl-CoA C-acyltransferase(decarboxylating, oxoacyl- and enoyl-reducing and thioester-hydrolysing) | H+ + NADPH + (2E)-Octenoyl-[acp] -> NADP + Octanoyl-ACP | cytosol | 1.3.1.10, 1.3.1.104, 1.3.1.39 | CP094468_1_1839 | -
(3R)-3-Hydroxypalmitoyl-[acyl-carrier-protein] hydro-lyase | HMA <-> H2O + (2E)-Tetradecenoyl-[acp] | cytosol | 4.2.1.59 | - | -
Tetradecanoyl-[acyl-carrier protein]:malonyl-CoA C-acyltransferase(decarboxylating, oxoacyl- and enoyl-reducing) | H+ + NADH + (2E)-Tetradecenoyl-[acp] -> NAD + Myristoyl-ACP | cytosol | 1.3.1.9 | CP094468_1_1839 | -
Tetradecanoyl-[acyl-carrier protein]:malonyl-[acyl-carrier-protein] C-acyltransferase (decarboxylating) | H+ + Myristoyl-ACP + Malonyl-acyl-carrierprotein- -> CO2 + 3-oxohexadecanoyl-acp + ACP | cytosol | 2.3.1.179, 2.3.1.41 | CP094468_1_1835 or CP094468_1_1840 | -
(3R)-3-Hydroxypalmitoyl-[acyl-carrier-protein]:NADP+ oxidoreductase | NADP + R-3-hydroxypalmitoyl-acyl-carrierprotein- <-> H+ + NADPH + 3-oxohexadecanoyl-acp | cytosol | 1.1.1.100 | - | -
Tetradecanoyl-[acyl-carrier protein]:malonyl-CoA C-acyltransferase(decarboxylating, oxoacyl- and enoyl-reducing and thioester-hydrolysing) | H+ + NADPH + (2E)-Tetradecenoyl-[acp] -> NADP + Myristoyl-ACP | cytosol | 1.3.1.10, 1.3.1.104, 1.3.1.39 | CP094468_1_1839 | -
(3R)-3-Hydroxybutanoyl-[acyl-carrier protein]:NADP+ oxidoreductase | NADP + (R)-3-Hydroxybutanoyl-[acyl-carrier protein] <-> H+ + NADPH + Acetoacetyl-ACP | cytosol | 1.1.1.100 | - | -
Acyl-[acyl-carrier-protein]:malonyl-[acyl-carrier-protein] C-acyltransferase (decarboxylating) | H+ + Malonyl-acyl-carrierprotein- + Acetyl-ACP -> CO2 + Acetoacetyl-ACP + ACP | cytosol | 2.3.1.179, 2.3.1.41 | CP094468_1_1835 or CP094468_1_1840 | -
Dodecanoyl-[acyl-carrier protein]: malonyl-CoA C-acyltransferase(decarboxylating, oxoacyl- and enoyl-reducing and thioester-hydrolysing) | H+ + NADPH + (2E)-Dodecenoyl-[acp] -> NADP + Dodecanoyl-ACP | cytosol | 1.3.1.10, 1.3.1.104, 1.3.1.39 | CP094468_1_1839 | -
4-methyl-3-oxo-hexanoyl-ACP:NADP+ oxidoreductase | H+ + NADPH + 4-methyl-3-oxo-hexanoyl-ACP <-> NADP + 4-methyl-3-hydroxy-hexanoyl-ACP | cytosol | 1.1.1.100 | - | -
6-methyl-3-oxo-octanoyl-ACP:NADP+ oxidoreductase | H+ + NADPH + 6-methyl-3-oxo-octanoyl-ACP <-> NADP + 6-methyl-3-hydroxy-octanoyl-ACP | cytosol | 1.1.1.100 | - | -
8-methyl-3-oxo-decanoyl-ACP:NADP+ oxidoreductase | H+ + NADPH + 8-methyl-3-oxo-decanoyl-ACP <-> NADP + 8-methyl-3-hydroxy-decanoyl-ACP | cytosol | 1.1.1.100 | - | -
10-methyl-3-oxo-dodecanoyl-ACP:NADP+ oxidoreductase | H+ + NADPH + 10-methyl-3-oxo-dodecanoyl-ACP <-> NADP + 10-methyl-3-hydroxy-dodecanoyl-ACP | cytosol | 1.1.1.100 | - | -
12-methyl-3-oxo-tetra-decanoyl-ACP:NADP+ oxidoreductase | H+ + NADPH + 12-methyl-3-oxo-tetra-decanoyl-ACP <-> NADP + 12-methyl-3-hydroxy-tetra-decanoyl-ACP | cytosol | 1.1.1.100 | - | -
14-methyl-3-oxo-hexa-decanoyl-ACP:NADP+ oxidoreductase | H+ + NADPH + 14-methyl-3-oxo-hexa-decanoyl-ACP <-> NADP + 14-methyl-3-hydroxy-hexa-decanoyl-ACP | cytosol | 1.1.1.100 | - | -
5-methyl-3-oxo-hexanoyl-ACP:NADP+ oxidoreductase | H+ + NADPH + 5-methyl-3-oxo-hexanoyl-ACP <-> NADP + 5-methyl-3-hydroxy-hexanoyl-ACP | cytosol | 1.1.1.100 | - | -
7-methyl-3-oxo-octanoyl-ACP:NADP+ oxidoreductase | H+ + NADPH + 7-methyl-3-oxo-octanoyl-ACP <-> NADP + 7-methyl-3-hydroxy-octanoyl-ACP | cytosol | 1.1.1.100 | - | -
9-methyl-3-oxo-decanoyl-ACP:NADP+ oxidoreductase | H+ + NADPH + 9-methyl-3-oxo-decanoyl-ACP <-> NADP + 9-methyl-3-hydroxy-decanoyl-ACP | cytosol | 1.1.1.100 | - | -
11-methyl-3-oxo-dodecanoyl-ACP:NADP+ oxidoreductase | H+ + NADPH + 11-methyl-3-oxo-dodecanoyl-ACP <-> NADP + 11-methyl-3-hydroxy-dodecanoyl-ACP | cytosol | 1.1.1.100 | - | -
13-methyl-3-oxo-tetra-decanoyl-ACP:NADP+ oxidoreductase | H+ + NADPH + 13-methyl-3-oxo-tetra-decanoyl-ACP <-> NADP + 13-methyl-3-hydroxy-tetra-decanoyl-ACP | cytosol | 1.1.1.100 | - | -
15-methyl-3-oxo-hexa-decanoyl-ACP:NADP+ oxidoreductase | H+ + NADPH + 15-methyl-3-oxo-hexa-decanoyl-ACP <-> NADP + 15-methyl-3-hydroxy-hexa-decanoyl-ACP | cytosol | 1.1.1.100 | - | -
4-methyl-3-oxo-pentanoyl-ACP:NADP+ oxidoreductase | H+ + NADPH + 4-methyl-3-oxo-pentanoyl-ACP <-> NADP + 4-methyl-3-hydroxy-pentanoyl-ACP | cytosol | 1.1.1.100 | - | -
6-methyl-3-oxo-heptanoyl-ACP:NADP+ oxidoreductase | H+ + NADPH + 6-methyl-3-oxo-heptanoyl-ACP <-> NADP + 6-methyl-3-hydroxy-heptanoyl-ACP | cytosol | 1.1.1.100 | - | -
8-methyl-3-oxo-nonanoyl-ACP:NADP+ oxidoreductase | H+ + NADPH + 8-methyl-3-oxo-nonanoyl-ACP <-> NADP + 8-methyl-3-hydroxy-nonanoyl-ACP | cytosol | 1.1.1.100 | - | -
10-methyl-3-oxo-undecanoyl-ACP:NADP+ oxidoreductase | H+ + NADPH + 10-methyl-3-oxo-undecanoyl-ACP <-> NADP + 10-methyl-3-hydroxy-undecanoyl-ACP | cytosol | 1.1.1.100 | - | -
12-methyl-3-oxo-tridecanoyl-ACP:NADP+ oxidoreductase | H+ + NADPH + 12-methyl-3-oxo-tridecanoyl-ACP <-> NADP + 12-methyl-3-hydroxy-tridecanoyl-ACP | cytosol | 1.1.1.100 | - | -
14-methyl-3-oxo-pentadecanoyl-ACP:NADP+ oxidoreductase | H+ + NADPH + 14-methyl-3-oxo-pentadecanoyl-ACP <-> NADP + 14-methyl-3-hydroxy-pentadecanoyl-ACP | cytosol | 1.1.1.100 | - | -
3-Hydroxyoctodecanoyl-ACP:NADP+ oxidoreductase | H+ + NADPH + 3-Oxooctodecanoyl-ACP <-> NADP + 3-Hydroxyoctodecanoyl-ACP | cytosol | 1.1.1.100 | - | -
acyl-[acyl-carrier-protein]:NAD+ oxidoreductase | H+ + NADH + trans-2,3-Dehydroacyl-[acyl-carrier protein] -> NAD + Acyl-[acyl-carrier protein] | cytosol | 1.3.1.9 | CP094468_1_1839 | -
Acyl-[acyl-carrier protein]:NADP+ oxidoreductase (A-specific) | H+ + NADPH + trans-2,3-Dehydroacyl-[acyl-carrier protein] -> NADP + Acyl-[acyl-carrier protein] | cytosol | 1.3.1.10, 1.3.1.104, 1.3.1.39 | CP094468_1_1839 | -
(3R)-3-Hydroxypalmitoyl-[acyl-carrier protein] hydro-lyase | R-3-hydroxypalmitoyl-acyl-carrierprotein- <-> H2O + 2-Hexadecenoyl-[acyl-carrier protein] | cytosol | 4.2.1.59 | - | -
rxn07579 | H+ + NADH + (2E)-Octadecenoyl-[acp] -> NAD + Stearoyl-[acyl-carrier protein] | cytosol | 1.3.1.9 | CP094468_1_1839 | -
3-oxoacyl-[acyl-carrier-protein] reductase (n-C12:1) | H+ + NADPH + 3-oxo-cis-dodec-5-enoyl-[acyl-carrier protein] <-> NADP + (R)-3-hydroxy-cis-dodec-5-enoyl-[acyl-carrier protein] | cytosol | 1.1.1.100 | - | -
3-hydroxyacyl-[acyl-carrier-protein] dehydratase (n-C12:1) | (R)-3-hydroxy-cis-dodec-5-enoyl-[acyl-carrier protein] -> H2O + trans-3-cis-5-dodecenoyl-[acyl-carrier protein] | cytosol | 4.2.1.59 | - | -
enoyl-[acyl-carrier-protein] reductase (NADH) (n-C12:1) | H+ + NADH + trans-3-cis-5-dodecenoyl-[acyl-carrier protein] <-> NAD + cis-dodec-5-enoyl-[acyl-carrier protein] | cytosol | 1.3.1.9 | CP094468_1_1839 | -
enoyl-[acyl-carrier-protein] reductase (NADPH) (n-C12:1) | H+ + NADPH + trans-3-cis-5-dodecenoyl-[acyl-carrier protein] <-> NADP + cis-dodec-5-enoyl-[acyl-carrier protein] | cytosol | 1.3.1.10, 1.3.1.104, 1.3.1.39 | CP094468_1_1839 | -
3-oxoacyl-[acyl-carrier-protein] reductase (n-C14:1) | H+ + NADPH + 3-oxo-cis-myristol-7-eoyl-[acyl-carrier protein] <-> NADP + (R)-3-hydroxy-cis-myristol-7-eoyl-[acyl-carrier protein] | cytosol | 1.1.1.100 | - | -
3-hydroxyacyl-[acyl-carrier-protein] dehydratase (n-C14:1) | (R)-3-hydroxy-cis-myristol-7-eoyl-[acyl-carrier protein] -> H2O + trans-3-cis-7-myristoleoyl-[acyl-carrier protein] | cytosol | 4.2.1.59 | - | -
enoyl-[acyl-carrier-protein] reductase (NADH) (n-C14:1) | H+ + NADH + trans-3-cis-7-myristoleoyl-[acyl-carrier protein] <-> NAD + Tetradecenoyl-ACP | cytosol | 1.3.1.9 | CP094468_1_1839 | -
enoyl-[acyl-carrier-protein] reductase (NADPH) (n-C14:1) | H+ + NADPH + trans-3-cis-7-myristoleoyl-[acyl-carrier protein] <-> NADP + Tetradecenoyl-ACP | cytosol | 1.3.1.10, 1.3.1.104, 1.3.1.39 | CP094468_1_1839 | -
3-oxoacyl-[acyl-carrier-protein] reductase (n-C16:1) | H+ + NADPH + 3-oxo-cis-palm-9-eoyl-[acyl-carrier protein] <-> NADP + (R)-3-hydroxy-cis-palm-9-eoyl-[acyl-carrier protein] | cytosol | 1.1.1.100 | - | -
3-hydroxyacyl-[acyl-carrier-protein] dehydratase (n-C16:1) | (R)-3-hydroxy-cis-palm-9-eoyl-[acyl-carrier protein] -> H2O + trans-3-cis-9-palmitoleoyl-[acyl-carrier protein] | cytosol | 4.2.1.59 | - | -
enoyl-[acyl-carrier-protein] reductase (NADH) (n-C16:1) | H+ + NADH + trans-3-cis-9-palmitoleoyl-[acyl-carrier protein] <-> NAD + Hexadecenoyl-ACP | cytosol | 1.3.1.9 | CP094468_1_1839 | -
enoyl-[acyl-carrier-protein] reductase (NADPH) (n-C16:1) | H+ + NADPH + trans-3-cis-9-palmitoleoyl-[acyl-carrier protein] <-> NADP + Hexadecenoyl-ACP | cytosol | 1.3.1.10, 1.3.1.104, 1.3.1.39 | CP094468_1_1839 | -
3-oxoacyl-[acyl-carrier-protein] reductase (n-C18:0) | H+ + NADPH + 3-Oxooctadecanoyl-[acyl-carrier protein] <-> NADP + R-3-Hydroxyoctadecanoyl-acyl-carrierprotein- | cytosol | 1.1.1.100 | - | -
3-hydroxyacyl-[acyl-carrier-protein] dehydratase (n-C18:0) | R-3-Hydroxyoctadecanoyl-acyl-carrierprotein- -> H2O + trans-octadec-2-enoyl-[acyl-carrier protein] | cytosol | 4.2.1.59 | - | -
3-oxoacyl-[acyl-carrier-protein] reductase (n-C18:1) | H+ + NADPH + 3-oxo-cis-vacc-11-enoyl-[acyl-carrier protein] <-> NADP + (R)-3-hydroxy-cis-vacc-11-enoyl-[acyl-carrier protein] | cytosol | 1.1.1.100 | - | -
3-hydroxyacyl-[acyl-carrier-protein] dehydratase (n-C18:1) | (R)-3-hydroxy-cis-vacc-11-enoyl-[acyl-carrier protein] -> H2O + trans-3-cis-11-vacceoyl-[acyl-carrier protein] | cytosol | 4.2.1.59 | - | -
enoyl-[acyl-carrier-protein] reductase (NADH) (n-C18:1) | H+ + NADH + trans-3-cis-11-vacceoyl-[acyl-carrier protein] <-> NAD + Octadecenoyl-ACP | cytosol | 1.3.1.9 | CP094468_1_1839 | -
enoyl-[acyl-carrier-protein] reductase (NADPH) (n-C18:1) | H+ + NADPH + trans-3-cis-11-vacceoyl-[acyl-carrier protein] <-> NADP + Octadecenoyl-ACP | cytosol | 1.3.1.10, 1.3.1.104, 1.3.1.39 | CP094468_1_1839 | -

Genes: CP094468_1_122, CP094468_1_1839, CP094468_1_1835, CP094468_1_1840, CP094468_1_1079, CP094468_1_188, CP094468_1_97

Subsystem: anteiso-branched-chain fatty acid biosynthesis